Heme synthesis in Fusobacterium necrophorum D12
Subsystem of AGORA2 Fusobacterium necrophorum D12, a genome-scale metabolic model of Fusobacterium necrophorum D12, version 2.01. It holds 5 reactions and 5 genes.

1. Coproporphyrinogen Oxidase (O2 Required), EC 1.3.3.3
   Coproporphyrinogen III + 2 H+ + O2 -> 2 CO2 + 2 H2O + Protoporphyrinogen IX  (cytosol)
   Genes: 556263.3.peg.691
   Rhea 18260; KEGG R03220; MetaNetX MNXR96880

2. glutamate-1-semialdehyde aminotransferase, EC 5.4.3.8
   L-Glutamate 1-semialdehyde <-> 5-Amino-4-oxopentanoate  (cytosol)
   Genes: 556263.3.peg.1298
   MetaNetX MNXR2422

3. Porphobilinogen Synthase, EC 4.2.1.24
   2 5-Amino-4-oxopentanoate -> 2 H2O + H+ + Porphobilinogen  (cytosol)
   Genes: 556263.3.peg.1299
   Rhea 24067; KEGG R00036; MetaNetX MNXR103095

4. Hydroxymethylbilane Synthase, EC 2.5.1.61, 4.3.1.8
   H2O + 4 Porphobilinogen -> Hydroxymethylbilane + 4 Ammonium  (cytosol)
   Genes: 556263.3.peg.1305
   Rhea 13188; KEGG R00084; MetaNetX MNXR100658

5. Uroporphyrinogen-Iii Synthase, EC 4.2.1.75
   Hydroxymethylbilane -> H2O + Uroporphyrinogen III  (cytosol)
   Genes: 556263.3.peg.1301
   KEGG R03165; MetaNetX MNXR105139

Genes: 556263.3.peg.691, 556263.3.peg.1298, 556263.3.peg.1305, 556263.3.peg.1299, 556263.3.peg.1301